One subsystem of Path2Models BMID000000142374, a genome-scale metabolic model of Zymomonas mobilis subsp. mobilis (strain ATCC 10988 / DSM 424 / LMG 404 / NCIMB 8938 / NRRL B-806 / ZM1): 14 reactions and 10 genes.
The model assigns no subsystems; reactions are grouped by the KEGG pathway of their KEGG reaction, so a group may be only a fragment of its pathway. Arrows are two-way because the pipeline did not curate directions.

- H(+) + pyruvate + D-glyceraldehyde 3-phosphate <-> CO(2) + 1-deoxy-D-xylulose 5-phosphate(2-) in the intracellular. 1-Deoxy-D-xylulose-5-phosphate pyruvate-lyase (carboxylating) (EC 2.2.1.7), encoded by Zmob_0102 or Zmob_1540.
- H(+) + NADPH + 1-deoxy-D-xylulose 5-phosphate(2-) <-> 2-C-methyl-D-erythritol 4-phosphate(2-) + NADP(+) in the intracellular. 1-Deoxy-D-xylulose-5-phosphate isomeroreductase (EC 1.1.1.267), encoded by Zmob_0177.
- H(+) + diphosphate(3-) + 4-CDP-2-C-methyl-D-erythritol(2-) <-> H(+) + 2-C-methyl-D-erythritol 4-phosphate(2-) + CTP(3-) in the intracellular. CTP: 2-C-Methyl-D-erythritol 4-phosphate cytidylyltransferase (EC 2.7.7.60), encoded by Zmob_0200.
- Dimethylallyl diphosphate + H2O + NADP(+) <-> H(+) + NADPH + 1-hydroxy-2-methyl-2-(E)-butenyl 4-diphosphate in the intracellular. dimethyallyl diphosphate:NADP+ oxidoreductase (EC 1.17.1.2), encoded by Zmob_0422.
- H(+) + 2-C-methyl-D-erythritol 2,4-cyclic diphosphate(2-) + 2 reduced ferredoxin <-> 2 oxidized ferredoxin + H2O + 1-hydroxy-2-methyl-2-(E)-butenyl 4-diphosphate in the intracellular. (E)-4-hydroxy-3-methylbut-2-en-1-yl-diphosphate:oxidized ferredoxin oxidoreductase (hydrating) (EC 1.17.7.1), encoded by Zmob_0658.
- Dimethylallyl diphosphate + H2O + NAD(+) <-> H(+) + NADH(2-) + 1-hydroxy-2-methyl-2-(E)-butenyl 4-diphosphate in the intracellular. R08210 (EC 1.17.1.2), encoded by Zmob_0422.
- H2O + NADP(+) + Isopentenyl diphosphate <-> H(+) + NADPH + 1-hydroxy-2-methyl-2-(E)-butenyl 4-diphosphate in the intracellular. isopentenyl-diphosphate:NAD(P)+ oxidoreductase (EC 1.17.1.2), encoded by Zmob_0422.
- H2O + NAD(+) + Isopentenyl diphosphate <-> H(+) + NADH(2-) + 1-hydroxy-2-methyl-2-(E)-butenyl 4-diphosphate in the intracellular. isopentenyl-diphosphate:NAD+ oxidoreductase (EC 1.17.1.2), encoded by Zmob_0422.
- H(+) + 4-CDP-2-C-methyl-D-erythritol 2-phosphate + ADP <-> 4-CDP-2-C-methyl-D-erythritol(2-) + ATP in the intracellular. ATP:4-(Cytidine 5'-diphospho)-2-C-methyl-D-erythritol 2-phosphotransferase (EC 2.7.1.148), encoded by Zmob_0148.
- 4-CDP-2-C-methyl-D-erythritol 2-phosphate <-> 2-C-methyl-D-erythritol 2,4-cyclic diphosphate(2-) + CMP in the intracellular. 2-Phospho-4-(cytidine 5'-diphospho)-2-C-methyl-D-erythritol CMP-lyase (cyclizing) (EC 4.6.1.12), encoded by Zmob_0200.
- Dimethylallyl diphosphate + Isopentenyl diphosphate <-> Geranyl diphosphate + diphosphate(3-) in the intracellular. GPPSYN-RXN (EC 2.5.1.1, 2.5.1.10, 2.5.1.29), encoded by Zmob_0441.
- Geranyl diphosphate + Isopentenyl diphosphate <-> diphosphate(3-) + Farnesyl diphosphate in the intracellular. Geranyl-diphosphate:isopentenyl-diphosphate geranyltrans-transferase (EC 2.5.1.1, 2.5.1.10, 2.5.1.29), encoded by Zmob_0441.
- Farnesyl diphosphate + 8 Isopentenyl diphosphate <-> 8 diphosphate(3-) + Undecaprenyl diphosphate in the intracellular. (2E,6E)-farnesyl-diphosphate:isopentenyl-diphosphate cistransferase (adding 8 isopentenyl units) (EC 2.5.1.31), encoded by Zmob_0175.
- Farnesyl diphosphate + 5 Isopentenyl diphosphate <-> 5 diphosphate(3-) + all-trans-Octaprenyl diphosphate in the intracellular. (2E,6E)-farnesyl-diphosphate:isopentenyl-diphosphate farnesyltranstransferase (adding 5 isopentenyl units) (EC 2.5.1.90), encoded by Zmob_1089.

Subsystem: Terpenoid backbone biosynthesis